Cardiolipin Biosynthesis CL(i-14:0/i-17:0/i-12:0/i-22:0) (SMP0063352, PW064311)

Organism: Homo sapiens
Category: Metabolite Pathway / Disease

Description:
Cardiolipin (CL) is an important component of the inner mitochondrial membrane where it constitutes about 20% of the total lipid composition. It is essential for the optimal function of numerous enzymes that are involved in mitochondrial energy metabolism. (Wikipedia) Cardiolipin biosynthesis occurs mainly in the mitochondria, but there also exists an alternative synthesis route for CDP-diacylglycerol that takes place in the endoplasmic reticulum. This second route may supplement this pathway. All membrane-localized enzymes are coloured dark green in the image. First, dihydroxyacetone phosphate (or glycerone phosphate) from glycolysis is used by the cytosolic enzyme glycerol-3-phosphate dehydrogenase [NAD(+)] to synthesize sn-glycerol 3-phosphate. Second, the mitochondrial outer membrane enzyme glycerol-3-phosphate acyltransferase esterifies an acyl-group to the sn-1 position of sn-glycerol 3-phosphate to form 1-acyl-sn-glycerol 3-phosphate (lysophosphatidic acid or LPA). Third, the enzyme 1-acyl-sn-glycerol-3-phosphate acyltransferase converts LPA into phosphatidic acid (PA or 1,2-diacyl-sn-glycerol 3-phosphate) by esterifying an acyl-group to the sn-2 position of the glycerol backbone. PA is then transferred to the inner mitochondrial membrane to continue cardiolipin synthesis. Fourth, magnesium-dependent phosphatidate cytidylyltransferase catalyzes the conversion of PA into CDP-diacylglycerol. Fifth, CDP-diacylglycerol--glycerol-3-phosphate 3-phosphatidyltransferase synthesizes phosphatidylglycerophosphate (PGP). Sixth, phosphatidylglycerophosphatase and protein-tyrosine phosphatase dephosphorylates PGP to form phosphatidylglycerol (PG). Last, cardiolipin synthase catalyzes the synthesis of cardiolipin by transferring a phosphatidyl group from a second CDP-diacylglycerol to PG. It requires a divalent metal cation cofactor. Newly synthesized cardiolipins undergo remodeling, a process carried out by the enzyme tafazzin. A mutated tafazzin gene disrupts this post-synthetic remodeling and causes Barth syndrome (BTHS), an X-linked human disease (PMID: 16973164). BTHS patients seem to lack acyl specificity and consequently, many potential cardiolipin species can exist (PMID: 16226238).

Proteins:
Phosphatidate cytidylyltransferase 2 (CDS2, O95674); Cardiolipin synthase (CRLS1, Q9UJA2); CDP-diacylglycerol--glycerol-3-phosphate 3-phosphatidyltransferase, mitochondrial (PGS1, Q32NB8); Glycerol-3-phosphate acyltransferase 1, mitochondrial (GPAM, Q9HCL2); Glycerol-3-phosphate dehydrogenase [NAD(+)], cytoplasmic (GPD1, P21695); Phosphatidylglycerophosphatase and protein-tyrosine phosphatase 1 (PTPMT1, Q8WUK0); 1-acyl-sn-glycerol-3-phosphate acyltransferase epsilon (AGPAT5, Q9NUQ2)

Metabolites:
CDP-DG(i-12:0/i-22:0); CDP-DG(i-14:0/i-17:0); CL(i-14:0/i-17:0/i-12:0/i-22:0); Coenzyme A; Cytidine monophosphate; Cytidine triphosphate; Dihydroxyacetone phosphate; Glycerol 3-phosphate; Hydrogen Ion; Isoheptadecanoyl-CoA; Isotetradecanoyl-CoA; LPA(i-14:0/0:0); NAD; NADH; PA(i-14:0/i-17:0); PG(i-14:0/i-17:0); PGP(i-14:0/i-17:0); Phosphate; Pyrophosphate; Water

Steps:
1. NADH + Dihydroxyacetone phosphate + Hydrogen Ion => NAD + Glycerol 3-phosphate; catalyst: Glycerol-3-phosphate dehydrogenase [NAD(+)], cytoplasmic (GPD1)
2. Isotetradecanoyl-CoA + Glycerol 3-phosphate => Coenzyme A + LPA(i-14:0/0:0); catalyst: Glycerol-3-phosphate acyltransferase 1, mitochondrial (GPAM)
3. LPA(i-14:0/0:0) + Isoheptadecanoyl-CoA => Coenzyme A + PA(i-14:0/i-17:0); catalyst: 1-acyl-sn-glycerol-3-phosphate acyltransferase epsilon (AGPAT5)
4. Cytidine triphosphate + PA(i-14:0/i-17:0) => CDP-DG(i-14:0/i-17:0) + Pyrophosphate; catalyst: Phosphatidate cytidylyltransferase 2 (CDS2); EC 2.7.7.41
5. CDP-DG(i-14:0/i-17:0) + Glycerol 3-phosphate => Cytidine monophosphate + PGP(i-14:0/i-17:0); catalyst: CDP-diacylglycerol--glycerol-3-phosphate 3-phosphatidyltransferase, mitochondrial (PGS1); EC 2.7.8.5
6. PGP(i-14:0/i-17:0) + Water => PG(i-14:0/i-17:0) + Phosphate; catalyst: Phosphatidylglycerophosphatase and protein-tyrosine phosphatase 1 (PTPMT1)
7. PG(i-14:0/i-17:0) + CDP-DG(i-12:0/i-22:0) => Cytidine monophosphate + CL(i-14:0/i-17:0/i-12:0/i-22:0); catalyst: Cardiolipin synthase (CRLS1)

Linked pathways:
Glycolysis via Dihydroxyacetone phosphate

References:
PMID 16678169, PMID 21173190, PMID 22409430, PMID 18238778, PMID 16460752, PMID 24549054, PMID 7772607, PMID 14702039, PMID 17974005